# Cardiolipin Biosynthesis CL(i-15:0/i-16:0/17:0/i-19:0) (PW545285)

Organism: Mus musculus
Category: Metabolic
Propagated by homology from PW465206

## Description
Cardiolipin (CL) is an important component of the inner mitochondrial membrane where it constitutes about 20% of the total lipid composition. It is essential for the optimal function of numerous enzymes that are involved in mitochondrial energy metabolism (Wikipedia). Cardiolipin biosynthesis occurs mainly in the mitochondria, but there also exists an alternative synthesis route for CDP-diacylglycerol that takes place in the endoplasmic reticulum. This second route may supplement this pathway. All membrane-localized enzymes are coloured dark green in the image. First, dihydroxyacetone phosphate (or glycerone phosphate) from glycolysis is used by the cytosolic enzyme glycerol-3-phosphate dehydrogenase [NAD(+)] to synthesize sn-glycerol 3-phosphate. Second, the mitochondrial outer membrane enzyme glycerol-3-phosphate acyltransferase esterifies an acyl-group to the sn-1 position of sn-glycerol 3-phosphate to form 1-acyl-sn-glycerol 3-phosphate (lysophosphatidic acid or LPA). Third, the enzyme 1-acyl-sn-glycerol-3-phosphate acyltransferase converts LPA into phosphatidic acid (PA or 1,2-diacyl-sn-glycerol 3-phosphate) by esterifying an acyl-group to the sn-2 position of the glycerol backbone. PA is then transferred to the inner mitochondrial membrane to continue cardiolipin synthesis. Fourth, magnesium-dependent phosphatidate cytidylyltransferase catalyzes the conversion of PA into CDP-diacylglycerol. Fifth, CDP-diacylglycerol--glycerol-3-phosphate 3-phosphatidyltransferase synthesizes phosphatidylglycerophosphate (PGP). Sixth, phosphatidylglycerophosphatase and protein-tyrosine phosphatase dephosphorylates PGP to form phosphatidylglycerol (PG). Last, cardiolipin synthase catalyzes the synthesis of cardiolipin by transferring a phosphatidyl group from a second CDP-diacylglycerol to PG. It requires a divalent metal cation cofactor.

## Reactions among these elements
1. Dihydroxyacetone phosphate + NADH => Glycerol 3-phosphate + NAD; enzyme: Glycerol-3-phosphate dehydrogenase [NAD(+)], cytoplasmic (Gpd1)
2. Isopentadecanoyl-CoA + Glycerol 3-phosphate => Coenzyme A + LysoPA(i-15:0/0:0); enzyme: Glycerol-3-phosphate acyltransferase

## Proteins
Glycerol-3-phosphate dehydrogenase [NAD(+)], cytoplasmic (Gpd1, P13707); Glycerol-3-phosphate dehydrogenase [NAD(+)], cytoplasmic (Gpd1, Q5DTS5); 1-Acyl-sn-glycerol-3-phosphate acyltransferase epsilon (Agpat5, Q9D1E8); 1-acyl-sn-glycerol-3-phosphate acyltransferase epsilon (Agpat5, Q8CGN6); Phosphatidate cytidylyltransferase 2 (Cds2, Q99L43); Phosphatidate cytidylyltransferase 2 (Cds2, Q6NSU1); CDP-diacylglycerol--glycerol-3-phosphate 3-phosphatidyltransferase, mitochondrial (Pgs1, Q8BHF7); CDP-diacylglycerol--glycerol-3-phosphate 3-phosphatidyltransferase, mitochondrial (Pgs1, Q8R4R7); Phosphatidylglycerophosphatase and protein-tyrosine phosphatase 1 (Ptpmt1, Q66GT5); Phosphatidylglycerophosphatase and protein-tyrosine phosphatase 1 (Ptpmt1, Q9D622); Glycerol-3-phosphate acyltransferase; Cardiolipin synthase

## Genes in the diagram
Gpam, Crls1

## Metabolites
CDP-DG(i-15:0/i-16:0); Coenzyme A; Cytidine monophosphate; Cytidine triphosphate; Dihydroxyacetone phosphate; Glycerol 3-phosphate; Hydrogen Ion; Isohexadecanoyl-CoA; Isopentadecanoyl-CoA; LysoPA(i-15:0/0:0); NAD; NADH; PG(16:0/16:0); Phosphate; Pyrophosphate; Water